One subsystem of Path2Models BMID000000141530, a genome-scale metabolic model of Arthrobacter chlorophenolicus (strain A6 / ATCC 700700 / DSM 12829 / JCM 12360): 9 reactions and 11 genes.
The model assigns no subsystems; reactions are grouped by the KEGG pathway of their KEGG reaction, so a group may be only a fragment of its pathway. Arrows are two-way because the pipeline did not curate directions.

1. R05237, EC 1.2.1.3
   H2O + trans-3-Chloroallyl aldehyde <=> 2 H(+) + 3-chloroacrylate  (intracellular)
   Genes: Achl_0085 or Achl_2788 or Achl_3306

2. R05238, EC 1.2.1.3
   H2O + cis-3-Chloroallyl aldehyde <=> 2 H(+) + cis-3-Chloroacrylic acid  (intracellular)
   Genes: Achl_0085 or Achl_2788 or Achl_3306

3. Chloroacetic acid halidohydrolase, EC 3.8.1.10, 3.8.1.2, 3.8.1.3, 3.8.1.9
   H(+) + glycolate + Cl(-) <=> chloroacetate + H2O  (intracellular)
   Genes: MetaCyc_GH1A_1858_MONOMER

4. Chloroacetaldehyde:NAD+ oxidoreductase, EC 1.2.1.-, 1.2.1.3
   2 H(+) + NADH(2-) + chloroacetate <=> chloroacetaldehyde + H2O + NAD(+)  (intracellular)
   Genes: Achl_0085 or Achl_2788 or Achl_3306

5. trans-3-Chloro-2-propene-1-ol:NAD+ oxidoreductase, EC 1.1.1.1
   H(+) + NADH(2-) + trans-3-Chloroallyl aldehyde <=> 3-chloroprop-2-en-1-ol + NAD(+)  (intracellular)
   Genes: Achl_1768 or Achl_2787

6. cis-3-chloro-2-propene-1-ol:NAD+ oxidoreductase, EC 1.1.1.1
   H(+) + NADH(2-) + cis-3-Chloroallyl aldehyde <=> cis-3-chloroprop-2-en-1-ol + NAD(+)  (intracellular)
   Genes: Achl_1768 or Achl_2787

7. Formaldehyde:NAD+ oxidoreductase, EC 1.2.1.22, 1.2.1.24, 1.2.1.3, 1.2.1.32, 1.2.1.46, 1.5.1.12
   H2O + formaldehyde + NAD(+) <=> 2 H(+) + NADH(2-) + formate  (intracellular)
   Genes: Achl_1013 or Achl_3691 or MetaCyc_GH1A_1032_MONOMER or MetaCyc_GH1A_3750_MONOMER

8. toluene dioxygenase, EC 1.14.12.11
   5 H(+) + 2 formate + 3 Cl(-) + NAD(+) <=> H(+) + NADH(2-) + trichloroethene + 2 H2O + dioxygen  (intracellular)
   Genes: Achl_1847

9. toluene dioxygenase, EC 1.14.12.11
   4 H(+) + 3 Cl(-) + glyoxylate + NAD(+) <=> H(+) + NADH(2-) + trichloroethene + H2O + dioxygen  (intracellular)
   Genes: Achl_1847

Genes: Achl_1768, Achl_2787, Achl_0085, Achl_2788, Achl_3306, Achl_1013, Achl_3691, MetaCyc_GH1A_1032_MONOMER, MetaCyc_GH1A_3750_MONOMER, Achl_1847, MetaCyc_GH1A_1858_MONOMER

Subsystem: Chloroalkane and chloroalkene degradation